Metabolic pathways - Acetobacter sp. JWB (part 1 of 6)
KEGG pathway acet01100
Organism: Acetobacter sp. JWB (Prokaryotes > Bacteria > Alphaproteobacteria > Acetobacter)
Genes are placed on KEGG's reference pathway by orthology. The organism may not use every step.
Class: Pathway map

Fatty acid biosynthesis, elongation (module M00083, complete in this genome)
(1) Acetyl-[acyl-carrier protein] + Malonyl-[acyl-carrier protein] <=> Acetoacetyl-[acp]. Acetyl-[acyl-carrier protein] + Malonyl-[acyl-carrier protein] <=> Acetoacetyl-[acp] + CO2 + Acyl-carrier protein (R04355, EC 2.3.1.179). Catalysed by 3-oxoacyl-[acyl-carrier-protein] synthase II: DS739_01830, fabF (DS739_06110).
(2) Acetoacetyl-[acp] <=> (3R)-3-Hydroxybutanoyl-[acyl-carrier protein]. (3R)-3-Hydroxybutanoyl-[acyl-carrier protein] + NADP+ <=> Acetoacetyl-[acp] + NADPH + H+ (R04533, EC 1.1.1.100). Catalysed by 3-oxoacyl-[acyl-carrier protein] reductase: DS739_01745, fabG (DS739_06120).
(3) (3R)-3-Hydroxybutanoyl-[acyl-carrier protein] <=> But-2-enoyl-[acyl-carrier protein]. (3R)-3-Hydroxybutanoyl-[acyl-carrier protein] <=> But-2-enoyl-[acyl-carrier protein] + H2O (R04428, EC 4.2.1.59). Catalysed by 3-hydroxyacyl-[acyl-carrier-protein] dehydratase: fabZ (DS739_03510).
(4) But-2-enoyl-[acyl-carrier protein] <=> Butyryl-[acp]. Butyryl-[acp] + NAD+ <=> But-2-enoyl-[acyl-carrier protein] + NADH + H+ (R04429, EC 1.3.1.9). Catalysed by enoyl-[acyl-carrier protein] reductase I: DS739_06005; enoyl-[acyl-carrier protein] reductase II: DS739_05880. Alternatively: Butyryl-[acp] + NADP+ <=> But-2-enoyl-[acyl-carrier protein] + NADPH + H+ (R04430, EC 1.3.1.10). Catalysed by enoyl-[acyl-carrier protein] reductase I: DS739_06005.
(5) Butyryl-[acp] + Malonyl-[acyl-carrier protein] <=> 3-Oxohexanoyl-[acp]. Butyryl-[acp] + Malonyl-[acyl-carrier protein] <=> 3-Oxohexanoyl-[acp] + CO2 + Acyl-carrier protein (R04952, EC 2.3.1.179). Catalysed by 3-oxoacyl-[acyl-carrier-protein] synthase II: DS739_01830, fabF.
(6) 3-Oxohexanoyl-[acp] <=> (3R)-3-Hydroxyhexanoyl-[acyl-carrier protein]. (3R)-3-Hydroxyhexanoyl-[acyl-carrier protein] + NADP+ <=> 3-Oxohexanoyl-[acp] + NADPH + H+ (R04953, EC 1.1.1.100). Catalysed by 3-oxoacyl-[acyl-carrier protein] reductase: DS739_01745, fabG.
(7) (3R)-3-Hydroxyhexanoyl-[acyl-carrier protein] <=> trans-Hex-2-enoyl-[acp]. (3R)-3-Hydroxyhexanoyl-[acyl-carrier protein] <=> trans-Hex-2-enoyl-[acp] + H2O (R04954, EC 4.2.1.59). Catalysed by 3-hydroxyacyl-[acyl-carrier-protein] dehydratase: fabZ.
(8) trans-Hex-2-enoyl-[acp] <=> Hexanoyl-[acp]. Hexanoyl-[acp] + NAD+ <=> trans-Hex-2-enoyl-[acp] + NADH + H+ (R04955, EC 1.3.1.9). Catalysed by enoyl-[acyl-carrier protein] reductase I: DS739_06005; enoyl-[acyl-carrier protein] reductase II: DS739_05880. Alternatively: Hexanoyl-[acp] + NADP+ <=> trans-Hex-2-enoyl-[acp] + NADPH + H+ (R04956, EC 1.3.1.10). Catalysed by enoyl-[acyl-carrier protein] reductase I: DS739_06005.
(9) Hexanoyl-[acp] + Malonyl-[acyl-carrier protein] <=> 3-Oxooctanoyl-[acp]. Hexanoyl-[acp] + Malonyl-[acyl-carrier protein] <=> 3-Oxooctanoyl-[acp] + CO2 + Acyl-carrier protein (R04957, EC 2.3.1.179). Catalysed by 3-oxoacyl-[acyl-carrier-protein] synthase II: DS739_01830, fabF.
(10) 3-Oxooctanoyl-[acp] <=> (3R)-3-Hydroxyoctanoyl-[acyl-carrier protein]. (3R)-3-Hydroxyoctanoyl-[acyl-carrier protein] + NADP+ <=> 3-Oxooctanoyl-[acp] + NADPH + H+ (R04536, EC 1.1.1.100). Catalysed by 3-oxoacyl-[acyl-carrier protein] reductase: DS739_01745, fabG.
(11) (3R)-3-Hydroxyoctanoyl-[acyl-carrier protein] <=> trans-Oct-2-enoyl-[acp]. (3R)-3-Hydroxyoctanoyl-[acyl-carrier protein] <=> trans-Oct-2-enoyl-[acp] + H2O (R04537, EC 4.2.1.59). Catalysed by 3-hydroxyacyl-[acyl-carrier-protein] dehydratase: fabZ.
(12) trans-Oct-2-enoyl-[acp] <=> Octanoyl-[acp]. Octanoyl-[acp] + NAD+ <=> trans-Oct-2-enoyl-[acp] + NADH + H+ (R04958, EC 1.3.1.9). Catalysed by enoyl-[acyl-carrier protein] reductase I: DS739_06005; enoyl-[acyl-carrier protein] reductase II: DS739_05880. Alternatively: Octanoyl-[acp] + NADP+ <=> trans-Oct-2-enoyl-[acp] + NADPH + H+ (R04959, EC 1.3.1.10). Catalysed by enoyl-[acyl-carrier protein] reductase I: DS739_06005.
(13) Octanoyl-[acp] + Malonyl-[acyl-carrier protein] <=> 3-Oxodecanoyl-[acp]. Octanoyl-[acp] + Malonyl-[acyl-carrier protein] <=> 3-Oxodecanoyl-[acp] + CO2 + Acyl-carrier protein (R04960, EC 2.3.1.179). Catalysed by 3-oxoacyl-[acyl-carrier-protein] synthase II: DS739_01830, fabF.
(14) 3-Oxodecanoyl-[acp] <=> (3R)-3-Hydroxydecanoyl-[acyl-carrier protein]. (3R)-3-Hydroxydecanoyl-[acyl-carrier protein] + NADP+ <=> 3-Oxodecanoyl-[acp] + NADPH (R04534, EC 1.1.1.100). Catalysed by 3-oxoacyl-[acyl-carrier protein] reductase: DS739_01745, fabG.
(15) (3R)-3-Hydroxydecanoyl-[acyl-carrier protein] <=> trans-Dec-2-enoyl-[acp]. (3R)-3-Hydroxydecanoyl-[acyl-carrier protein] <=> trans-Dec-2-enoyl-[acp] + H2O (R04535, EC 4.2.1.59). Catalysed by 3-hydroxyacyl-[acyl-carrier-protein] dehydratase: fabZ.
(16) trans-Dec-2-enoyl-[acp] <=> Decanoyl-[acp]. Decanoyl-[acp] + NAD+ <=> trans-Dec-2-enoyl-[acp] + NADH + H+ (R04961, EC 1.3.1.9). Catalysed by enoyl-[acyl-carrier protein] reductase I: DS739_06005; enoyl-[acyl-carrier protein] reductase II: DS739_05880. Alternatively: Decanoyl-[acp] + NADP+ <=> trans-Dec-2-enoyl-[acp] + NADPH + H+ (R04962, EC 1.3.1.10). Catalysed by enoyl-[acyl-carrier protein] reductase I: DS739_06005.
(17) Decanoyl-[acp] + Malonyl-[acyl-carrier protein] <=> 3-Oxododecanoyl-[acp]. Decanoyl-[acp] + Malonyl-[acyl-carrier protein] <=> 3-Oxododecanoyl-[acp] + CO2 + Acyl-carrier protein (R04963, EC 2.3.1.179). Catalysed by 3-oxoacyl-[acyl-carrier-protein] synthase II: DS739_01830, fabF.
(18) 3-Oxododecanoyl-[acp] <=> (3R)-3-Hydroxydodecanoyl-[acyl-carrier protein]. (3R)-3-Hydroxydodecanoyl-[acyl-carrier protein] + NADP+ <=> 3-Oxododecanoyl-[acp] + NADPH + H+ (R04964, EC 1.1.1.100). Catalysed by 3-oxoacyl-[acyl-carrier protein] reductase: DS739_01745, fabG.
(19) (3R)-3-Hydroxydodecanoyl-[acyl-carrier protein] <=> trans-Dodec-2-enoyl-[acp]. (3R)-3-Hydroxydodecanoyl-[acyl-carrier protein] <=> trans-Dodec-2-enoyl-[acp] + H2O (R04965, EC 4.2.1.59). Catalysed by 3-hydroxyacyl-[acyl-carrier-protein] dehydratase: fabZ.
(20) trans-Dodec-2-enoyl-[acp] <=> Dodecanoyl-[acyl-carrier protein]. Dodecanoyl-[acyl-carrier protein] + NAD+ <=> trans-Dodec-2-enoyl-[acp] + NADH + H+ (R04724, EC 1.3.1.9). Catalysed by enoyl-[acyl-carrier protein] reductase I: DS739_06005; enoyl-[acyl-carrier protein] reductase II: DS739_05880. Alternatively: Dodecanoyl-[acyl-carrier protein] + NADP+ <=> trans-Dodec-2-enoyl-[acp] + NADPH + H+ (R04725, EC 1.3.1.10). Catalysed by enoyl-[acyl-carrier protein] reductase I: DS739_06005.
(21) Dodecanoyl-[acyl-carrier protein] + Malonyl-[acyl-carrier protein] <=> 3-Oxotetradecanoyl-[acp]. Dodecanoyl-[acyl-carrier protein] + Malonyl-[acyl-carrier protein] <=> 3-Oxotetradecanoyl-[acp] + CO2 + Acyl-carrier protein (R04726, EC 2.3.1.179). Catalysed by 3-oxoacyl-[acyl-carrier-protein] synthase II: DS739_01830, fabF.
(22) 3-Oxotetradecanoyl-[acp] <=> (3R)-3-Hydroxytetradecanoyl-[acyl-carrier protein]. (3R)-3-Hydroxytetradecanoyl-[acyl-carrier protein] + NADP+ <=> 3-Oxotetradecanoyl-[acp] + NADPH + H+ (R04566, EC 1.1.1.100). Catalysed by 3-oxoacyl-[acyl-carrier protein] reductase: DS739_01745, fabG.
(23) (3R)-3-Hydroxytetradecanoyl-[acyl-carrier protein] <=> trans-Tetradec-2-enoyl-[acp]. (3R)-3-Hydroxytetradecanoyl-[acyl-carrier protein] <=> trans-Tetradec-2-enoyl-[acp] + H2O (R04568, EC 4.2.1.59). Catalysed by 3-hydroxyacyl-[acyl-carrier-protein] dehydratase: fabZ.
(24) trans-Tetradec-2-enoyl-[acp] <=> Tetradecanoyl-[acp]. Tetradecanoyl-[acp] + NAD+ <=> trans-Tetradec-2-enoyl-[acp] + NADH + H+ (R04966, EC 1.3.1.9). Catalysed by enoyl-[acyl-carrier protein] reductase I: DS739_06005; enoyl-[acyl-carrier protein] reductase II: DS739_05880. Alternatively: Tetradecanoyl-[acp] + NADP+ <=> trans-Tetradec-2-enoyl-[acp] + NADPH + H+ (R04967, EC 1.3.1.10). Catalysed by enoyl-[acyl-carrier protein] reductase I: DS739_06005.
(25) Tetradecanoyl-[acp] + Malonyl-[acyl-carrier protein] <=> 3-Oxohexadecanoyl-[acp]. Tetradecanoyl-[acp] + Malonyl-[acyl-carrier protein] <=> 3-Oxohexadecanoyl-[acp] + CO2 + Acyl-carrier protein (R04968, EC 2.3.1.179). Catalysed by 3-oxoacyl-[acyl-carrier-protein] synthase II: DS739_01830, fabF.
(26) 3-Oxohexadecanoyl-[acp] <=> (3R)-3-Hydroxypalmitoyl-[acyl-carrier protein]. (3R)-3-Hydroxypalmitoyl-[acyl-carrier protein] + NADP+ <=> 3-Oxohexadecanoyl-[acp] + NADPH + H+ (R04543, EC 1.1.1.100). Catalysed by 3-oxoacyl-[acyl-carrier protein] reductase: DS739_01745, fabG.
(27) (3R)-3-Hydroxypalmitoyl-[acyl-carrier protein] <=> trans-Hexadec-2-enoyl-[acp]. (3R)-3-Hydroxypalmitoyl-[acyl-carrier protein] <=> trans-Hexadec-2-enoyl-[acp] + H2O (R04544, EC 4.2.1.59). Catalysed by 3-hydroxyacyl-[acyl-carrier-protein] dehydratase: fabZ.
(28) trans-Hexadec-2-enoyl-[acp] <=> Hexadecanoyl-[acp]. Hexadecanoyl-[acp] + NAD+ <=> trans-Hexadec-2-enoyl-[acp] + NADH + H+ (R04969, EC 1.3.1.9). Catalysed by enoyl-[acyl-carrier protein] reductase I: DS739_06005; enoyl-[acyl-carrier protein] reductase II: DS739_05880. Alternatively: Hexadecanoyl-[acp] + NADP+ <=> trans-Hexadec-2-enoyl-[acp] + NADPH + H+ (R04970, EC 1.3.1.10). Catalysed by enoyl-[acyl-carrier protein] reductase I: DS739_06005.

Citrate cycle (TCA cycle, Krebs cycle) (module M00009, complete in this genome)
(1) Acetyl-CoA + Oxaloacetate <=> Citrate. Citrate + CoA <=> Acetyl-CoA + H2O + Oxaloacetate (R00351, EC 2.3.3.1, 2.3.3.5). Catalysed by citrate synthase: gltA (DS739_05580); 2-methylcitrate synthase: DS739_01950.
(2) Citrate <=> Isocitrate. Citrate <=> cis-Aconitate + H2O (R01325, EC 4.2.1.3). Catalysed by aconitate hydratase: acnA (DS739_12220). Then: Isocitrate <=> cis-Aconitate + H2O (R01900, EC 4.2.1.3). Catalysed by aconitate hydratase: acnA. Alternatively: Citrate <=> Isocitrate (R01324, EC 4.2.1.3). Catalysed by aconitate hydratase: acnA.
(3) Isocitrate <=> 2-Oxoglutarate. Isocitrate + NADP+ <=> Oxalosuccinate + NADPH + H+ (R01899, EC 1.1.1.42). Catalysed by isocitrate dehydrogenase: DS739_03095. Then: Oxalosuccinate <=> 2-Oxoglutarate + CO2 (R00268, EC 1.1.1.42). Catalysed by isocitrate dehydrogenase: DS739_03095. Alternatively: Isocitrate + NADP+ <=> 2-Oxoglutarate + CO2 + NADPH + H+ (R00267, EC 1.1.1.42). Catalysed by isocitrate dehydrogenase: DS739_03095. Alternatively: Isocitrate + NAD+ <=> 2-Oxoglutarate + CO2 + NADH + H+ (R00709, EC 1.1.1.41). Catalysed by isocitrate dehydrogenase (NAD+): DS739_05455.
(4) 2-Oxoglutarate + Enzyme N6-(lipoyl)lysine => [Dihydrolipoyllysine-residue succinyltransferase] S-succinyldihydrolipoyllysine. 2-Oxoglutarate + Thiamin diphosphate <=> 3-Carboxy-1-hydroxypropyl-ThPP + CO2 (R00621, EC 1.2.4.2). Catalysed by 2-oxoglutarate dehydrogenase E1 component: DS739_04020. Then: 3-Carboxy-1-hydroxypropyl-ThPP + Enzyme N6-(lipoyl)lysine <=> [Dihydrolipoyllysine-residue succinyltransferase] S-succinyldihydrolipoyllysine + Thiamin diphosphate (R03316, EC 1.2.4.2). Catalysed by 2-oxoglutarate dehydrogenase E1 component: DS739_04020. Alternatively: 2-Oxoglutarate + Enzyme N6-(lipoyl)lysine <=> [Dihydrolipoyllysine-residue succinyltransferase] S-succinyldihydrolipoyllysine + CO2 (R01700, EC 1.2.4.2). Catalysed by 2-oxoglutarate dehydrogenase E1 component: DS739_04020.
(5) [Dihydrolipoyllysine-residue succinyltransferase] S-succinyldihydrolipoyllysine => Succinyl-CoA + Enzyme N6-(dihydrolipoyl)lysine. Succinyl-CoA + Enzyme N6-(dihydrolipoyl)lysine <=> CoA + [Dihydrolipoyllysine-residue succinyltransferase] S-succinyldihydrolipoyllysine (R02570, EC 2.3.1.61). Catalysed by 2-oxoglutarate dehydrogenase E2 component (dihydrolipoamide succinyltransferase): DS739_04025.
(6) Enzyme N6-(dihydrolipoyl)lysine <=> Enzyme N6-(lipoyl)lysine. Enzyme N6-(dihydrolipoyl)lysine + NAD+ <=> Enzyme N6-(lipoyl)lysine + NADH + H+ (R07618, EC 1.8.1.4). Catalysed by dihydrolipoyl dehydrogenase: DS739_04030, lpdA (DS739_06310).
(7) Succinyl-CoA <=> Succinate. Succinyl-CoA + Acetate <=> Acetyl-CoA + Succinate (R10343, EC 2.8.3.18). Catalysed by succinyl-CoA:acetate CoA-transferase: DS739_05600.
(8) Succinate <=> Fumarate. Quinone + Succinate <=> Hydroquinone + Fumarate (R02164, EC 1.3.5.1). Catalysed by succinate dehydrogenase flavoprotein subunit: DS739_00240; succinate dehydrogenase iron-sulfur subunit: DS739_00245; succinate dehydrogenase cytochrome b subunit: sdhC (DS739_00230); succinate dehydrogenase membrane anchor subunit: sdhD (DS739_00235).
(9) Fumarate <=> (S)-Malate. (S)-Malate <=> Fumarate + H2O (R01082, EC 4.2.1.2). Catalysed by fumarate hydratase, class I: DS739_12135; fumarate hydratase, class II: fumC (DS739_07555).
(10) (S)-Malate <=> Oxaloacetate. (S)-Malate + Quinone <=> Oxaloacetate + Hydroquinone (R00361, EC 1.1.5.4). Catalysed by malate dehydrogenase (quinone): DS739_06020.

Pentose phosphate pathway (Pentose phosphate cycle) (module M00004, complete in this genome)
(1) beta-D-Glucose 6-phosphate <=> D-Glucono-1,5-lactone 6-phosphate. beta-D-Glucose 6-phosphate + NADP+ <=> D-Glucono-1,5-lactone 6-phosphate + NADPH + H+ (R02736, EC 1.1.1.363, 1.1.1.49). Catalysed by glucose-6-phosphate 1-dehydrogenase: zwf (DS739_09600). Alternatively: beta-D-Glucose 6-phosphate + NAD+ <=> D-Glucono-1,5-lactone 6-phosphate + NADH + H+ (R10907, EC 1.1.1.363). Catalysed by glucose-6-phosphate 1-dehydrogenase: zwf.
(2) D-Glucono-1,5-lactone 6-phosphate <=> 6-Phospho-D-gluconate. D-Glucono-1,5-lactone 6-phosphate + H2O <=> 6-Phospho-D-gluconate (R02035, EC 3.1.1.31). Catalysed by 6-phosphogluconolactonase: pgl (DS739_11330); 6-phosphogluconolactonase: DS739_05865.
(3) 6-Phospho-D-gluconate <=> D-Ribulose 5-phosphate. 6-Phospho-D-gluconate + NADP+ <=> D-Ribulose 5-phosphate + CO2 + NADPH + H+ (R01528, EC 1.1.1.44). Catalysed by 6-phosphogluconate dehydrogenase: gnd (DS739_11320). Alternatively: 6-Phospho-D-gluconate + NAD+ <=> D-Ribulose 5-phosphate + CO2 + NADH + H+ (R10221, EC 1.1.1.343). Catalysed by 6-phosphogluconate dehydrogenase: gnd.
(4) D-Ribulose 5-phosphate <=> D-Xylulose 5-phosphate (R01529, EC 5.1.3.1). Catalysed by ribulose-phosphate 3-epimerase: DS739_04610.
(5) From the product of step 3: D-Ribulose 5-phosphate <=> D-Ribose 5-phosphate. D-Ribose 5-phosphate <=> D-Ribulose 5-phosphate (R01056, EC 5.3.1.6). Catalysed by ribose 5-phosphate isomerase A: DS739_11335.
(6) D-Ribose 5-phosphate + D-Xylulose 5-phosphate <=> Sedoheptulose 7-phosphate + D-Glyceraldehyde 3-phosphate. Sedoheptulose 7-phosphate + D-Glyceraldehyde 3-phosphate <=> D-Ribose 5-phosphate + D-Xylulose 5-phosphate (R01641, EC 2.2.1.1). Catalysed by transketolase: DS739_00270, tkt (DS739_11310).
(7) Sedoheptulose 7-phosphate + D-Glyceraldehyde 3-phosphate <=> D-Erythrose 4-phosphate + D-Fructose 6-phosphate (R08575, EC 2.2.1.2). Catalysed by transaldolase / glucose-6-phosphate isomerase: DS739_11315.
(8) D-Erythrose 4-phosphate + D-Xylulose 5-phosphate <=> D-Fructose 6-phosphate + D-Glyceraldehyde 3-phosphate. D-Fructose 6-phosphate + D-Glyceraldehyde 3-phosphate <=> D-Erythrose 4-phosphate + D-Xylulose 5-phosphate (R01067, EC 2.2.1.1). Catalysed by transketolase: DS739_00270, tkt.
(9) D-Fructose 6-phosphate <=> alpha-D-Glucose 6-phosphate. alpha-D-Glucose 6-phosphate <=> D-Fructose 6-phosphate (R13199, EC 5.3.1.9). Catalysed by transaldolase / glucose-6-phosphate isomerase: DS739_11315.
(10) alpha-D-Glucose 6-phosphate <=> beta-D-Glucose 6-phosphate (R02739, EC 5.3.1.9). Catalysed by transaldolase / glucose-6-phosphate isomerase: DS739_11315.

Valine/isoleucine biosynthesis, pyruvate => valine / 2-oxobutanoate => isoleucine (module M00019, complete in this genome)
(1) Pyruvate <=> (S)-2-Acetolactate. (S)-2-Acetolactate + CO2 <=> 2 Pyruvate (R00226, EC 2.2.1.6). Catalysed by acetolactate synthase I/II/III large subunit: DS739_02055, ilvB (DS739_09805); acetolactate synthase I/III small subunit: DS739_09800.
(2) (S)-2-Acetolactate <=> 3-Hydroxy-3-methyl-2-oxobutanoic acid (R05071, EC 1.1.1.86). Catalysed by ketol-acid reductoisomerase: DS739_09795.
(3) 3-Hydroxy-3-methyl-2-oxobutanoic acid => (R)-2,3-Dihydroxy-3-methylbutanoate. (R)-2,3-Dihydroxy-3-methylbutanoate + NADP+ <=> 3-Hydroxy-3-methyl-2-oxobutanoic acid + NADPH + H+ (R04440, EC 1.1.1.86). Catalysed by ketol-acid reductoisomerase: DS739_09795.
  Alternative to steps 2-3: (S)-2-Acetolactate => (R)-2,3-Dihydroxy-3-methylbutanoate. (R)-2,3-Dihydroxy-3-methylbutanoate + NADP+ <=> (S)-2-Acetolactate + NADPH + H+ (R04439, EC 1.1.1.86). Catalysed by ketol-acid reductoisomerase: DS739_09795.
(4) (R)-2,3-Dihydroxy-3-methylbutanoate <=> 3-Methyl-2-oxobutanoic acid. (R)-2,3-Dihydroxy-3-methylbutanoate <=> 3-Methyl-2-oxobutanoic acid + H2O (R04441, EC 4.2.1.9). Catalysed by dihydroxy-acid dehydratase: DS739_12070.
(5) 3-Methyl-2-oxobutanoic acid <=> L-Valine. L-Valine + 2-Oxoglutarate <=> 3-Methyl-2-oxobutanoic acid + L-Glutamate (R01214, EC 2.6.1.42). Catalysed by branched-chain amino acid aminotransferase: DS739_10520.
(6) New starting compound: 2-Oxobutanoate <=> (S)-2-Aceto-2-hydroxybutanoate. Pyruvate + 2-Oxobutanoate <=> (S)-2-Aceto-2-hydroxybutanoate + CO2 (R08648, EC 2.2.1.6). Catalysed by acetolactate synthase I/II/III large subunit: DS739_02055, ilvB; acetolactate synthase I/III small subunit: DS739_09800.
(7) (S)-2-Aceto-2-hydroxybutanoate <=> (R)-3-Hydroxy-3-methyl-2-oxopentanoate (R05069, EC 1.1.1.86). Catalysed by ketol-acid reductoisomerase: DS739_09795.
(8) (R)-3-Hydroxy-3-methyl-2-oxopentanoate => (R)-2,3-Dihydroxy-3-methylpentanoate. (R)-2,3-Dihydroxy-3-methylpentanoate + NADP+ <=> (R)-3-Hydroxy-3-methyl-2-oxopentanoate + NADPH + H+ (R05068, EC 1.1.1.86). Catalysed by ketol-acid reductoisomerase: DS739_09795.
(9) (R)-2,3-Dihydroxy-3-methylpentanoate <=> (S)-3-Methyl-2-oxopentanoic acid. (R)-2,3-Dihydroxy-3-methylpentanoate <=> (S)-3-Methyl-2-oxopentanoic acid + H2O (R05070, EC 4.2.1.9). Catalysed by dihydroxy-acid dehydratase: DS739_12070.
(10) (S)-3-Methyl-2-oxopentanoic acid <=> L-Isoleucine. L-Isoleucine + 2-Oxoglutarate <=> (S)-3-Methyl-2-oxopentanoic acid + L-Glutamate (R02199, EC 2.6.1.42). Catalysed by branched-chain amino acid aminotransferase: DS739_10520.

De novo purine biosynthesis, PRPP + glutamine => IMP (module M00048, complete in this genome)
(1) 5-Phospho-alpha-D-ribose 1-diphosphate + L-Glutamine <=> 5-Phosphoribosylamine. 5-Phosphoribosylamine + Diphosphate + L-Glutamate <=> L-Glutamine + 5-Phospho-alpha-D-ribose 1-diphosphate + H2O (R01072, EC 2.4.2.14). Catalysed by amidophosphoribosyltransferase: DS739_11930.
(2) 5-Phosphoribosylamine <=> 5'-Phosphoribosylglycinamide. ATP + 5-Phosphoribosylamine + Glycine <=> ADP + Orthophosphate + 5'-Phosphoribosylglycinamide (R04144, EC 6.3.4.13). Catalysed by phosphoribosylamine---glycine ligase: DS739_00175.
(3) 5'-Phosphoribosylglycinamide <=> 5'-Phosphoribosyl-N-formylglycinamide. 10-Formyltetrahydrofolate + 5'-Phosphoribosylglycinamide <=> Tetrahydrofolate + 5'-Phosphoribosyl-N-formylglycinamide (R04325, EC 2.1.2.2). Catalysed by phosphoribosylglycinamide formyltransferase 1: DS739_04620.
(4) 5'-Phosphoribosyl-N-formylglycinamide <=> 2-(Formamido)-N1-(5'-phosphoribosyl)acetamidine. ATP + 5'-Phosphoribosyl-N-formylglycinamide + L-Glutamine + H2O <=> ADP + Orthophosphate + 2-(Formamido)-N1-(5'-phosphoribosyl)acetamidine + L-Glutamate (R04463, EC 6.3.5.3). Catalysed by phosphoribosylformylglycinamidine synthase subunit PurS: DS739_06260; phosphoribosylformylglycinamidine synthase subunit PurQ / glutaminase: DS739_06250; phosphoribosylformylglycinamidine synthase subunit PurL: DS739_06245.
(5) 2-(Formamido)-N1-(5'-phosphoribosyl)acetamidine <=> Aminoimidazole ribotide. ATP + 2-(Formamido)-N1-(5'-phosphoribosyl)acetamidine <=> ADP + Orthophosphate + Aminoimidazole ribotide (R04208, EC 6.3.3.1). Catalysed by phosphoribosylformylglycinamidine cyclo-ligase: DS739_04625.
(6) Aminoimidazole ribotide <=> 5-Carboxyamino-1-(5-phospho-D-ribosyl)imidazole. ATP + Aminoimidazole ribotide + HCO3- <=> ADP + Orthophosphate + 5-Carboxyamino-1-(5-phospho-D-ribosyl)imidazole (R07404, EC 6.3.4.18). Catalysed by 5-(carboxyamino)imidazole ribonucleotide synthase: DS739_05485.
(7) 5-Carboxyamino-1-(5-phospho-D-ribosyl)imidazole <=> 1-(5-Phospho-D-ribosyl)-5-amino-4-imidazolecarboxylate (R07405, EC 5.4.99.18). Catalysed by 5-(carboxyamino)imidazole ribonucleotide mutase: purE (DS739_05490).
(8) 1-(5-Phospho-D-ribosyl)-5-amino-4-imidazolecarboxylate <=> 1-(5'-Phosphoribosyl)-5-amino-4-(N-succinocarboxamide)-imidazole. ATP + 1-(5-Phospho-D-ribosyl)-5-amino-4-imidazolecarboxylate + L-Aspartate <=> ADP + Orthophosphate + 1-(5'-Phosphoribosyl)-5-amino-4-(N-succinocarboxamide)-imidazole (R04591, EC 6.3.2.6). Catalysed by phosphoribosylaminoimidazole-succinocarboxamide synthase: DS739_06265.
(9) 1-(5'-Phosphoribosyl)-5-amino-4-(N-succinocarboxamide)-imidazole <=> 1-(5'-Phosphoribosyl)-5-amino-4-imidazolecarboxamide. 1-(5'-Phosphoribosyl)-5-amino-4-(N-succinocarboxamide)-imidazole <=> Fumarate + 1-(5'-Phosphoribosyl)-5-amino-4-imidazolecarboxamide (R04559, EC 4.3.2.2). Catalysed by adenylosuccinate lyase: DS739_06270.
(10) 1-(5'-Phosphoribosyl)-5-amino-4-imidazolecarboxamide <=> 1-(5'-Phosphoribosyl)-5-formamido-4-imidazolecarboxamide. 10-Formyltetrahydrofolate + 1-(5'-Phosphoribosyl)-5-amino-4-imidazolecarboxamide <=> Tetrahydrofolate + 1-(5'-Phosphoribosyl)-5-formamido-4-imidazolecarboxamide (R04560, EC 2.1.2.3). Catalysed by phosphoribosylaminoimidazolecarboxamide formyltransferase / IMP cyclohydrolase: DS739_01575.
(11) 1-(5'-Phosphoribosyl)-5-formamido-4-imidazolecarboxamide <=> IMP. IMP + H2O <=> 1-(5'-Phosphoribosyl)-5-formamido-4-imidazolecarboxamide (R01127, EC 3.5.4.10). Catalysed by phosphoribosylaminoimidazolecarboxamide formyltransferase / IMP cyclohydrolase: DS739_01575.

Histidine biosynthesis, PRPP => histidine (module M00026, complete in this genome)
(1) 5-Phospho-alpha-D-ribose 1-diphosphate <=> 1-(5-Phospho-D-ribosyl)-ATP. 1-(5-Phospho-D-ribosyl)-ATP + Diphosphate <=> ATP + 5-Phospho-alpha-D-ribose 1-diphosphate (R01071, EC 2.4.2.17). Catalysed by ATP phosphoribosyltransferase: DS739_10120; ATP phosphoribosyltransferase regulatory subunit: DS739_01670.
(2) 1-(5-Phospho-D-ribosyl)-ATP <=> Phosphoribosyl-AMP. 1-(5-Phospho-D-ribosyl)-ATP + H2O <=> Phosphoribosyl-AMP + Diphosphate (R04035, EC 3.6.1.31). Catalysed by phosphoribosyl-ATP pyrophosphohydrolase: DS739_12885.
(3) Phosphoribosyl-AMP <=> 5-(5-Phospho-D-ribosylaminoformimino)-1-(5-phosphoribosyl)-imidazole-4-carboxamide. Phosphoribosyl-AMP + H2O <=> 5-(5-Phospho-D-ribosylaminoformimino)-1-(5-phosphoribosyl)-imidazole-4-carboxamide (R04037, EC 3.5.4.19). Catalysed by phosphoribosyl-AMP cyclohydrolase: DS739_07410, DS739_08820.
(4) 5-(5-Phospho-D-ribosylaminoformimino)-1-(5-phosphoribosyl)-imidazole-4-carboxamide <=> N-(5'-Phospho-D-1'-ribulosylformimino)-5-amino-1-(5''-phospho-D-ribosyl)-4-imidazolecarboxamide (R04640, EC 5.3.1.16). Catalysed by phosphoribosylformimino-5-aminoimidazole carboxamide ribotide isomerase: hisA (DS739_12875).
(5) N-(5'-Phospho-D-1'-ribulosylformimino)-5-amino-1-(5''-phospho-D-ribosyl)-4-imidazolecarboxamide <=> D-erythro-1-(Imidazol-4-yl)glycerol 3-phosphate. N-(5'-Phospho-D-1'-ribulosylformimino)-5-amino-1-(5''-phospho-D-ribosyl)-4-imidazolecarboxamide + L-Glutamine <=> D-erythro-1-(Imidazol-4-yl)glycerol 3-phosphate + 1-(5'-Phosphoribosyl)-5-amino-4-imidazolecarboxamide + L-Glutamate (R04558, EC 4.3.2.10). Catalysed by imidazole glycerol-phosphate synthase subunit HisF: DS739_12880; imidazole glycerol-phosphate synthase subunit HisH: DS739_12870.
(6) D-erythro-1-(Imidazol-4-yl)glycerol 3-phosphate <=> 3-(Imidazol-4-yl)-2-oxopropyl phosphate. D-erythro-1-(Imidazol-4-yl)glycerol 3-phosphate <=> 3-(Imidazol-4-yl)-2-oxopropyl phosphate + H2O (R03457, EC 4.2.1.19). Catalysed by imidazoleglycerol-phosphate dehydratase: DS739_12865.
(7) 3-(Imidazol-4-yl)-2-oxopropyl phosphate <=> L-Histidinol phosphate. L-Histidinol phosphate + 2-Oxoglutarate <=> 3-(Imidazol-4-yl)-2-oxopropyl phosphate + L-Glutamate (R03243, EC 2.6.1.9). Catalysed by histidinol-phosphate aminotransferase: DS739_11300.
(8) L-Histidinol phosphate <=> L-Histidinol. L-Histidinol phosphate + H2O <=> L-Histidinol + Orthophosphate (R03013, EC 3.1.3.15). Catalysed by histidinol-phosphatase: DS739_06185.
(9) L-Histidinol <=> L-Histidinal. L-Histidinol + NAD+ <=> L-Histidinal + NADH + H+ (R03012, EC 1.1.1.23). Catalysed by histidinol dehydrogenase: hisD (DS739_10125).
(10) L-Histidinal <=> L-Histidine. L-Histidinal + H2O + NAD+ <=> L-Histidine + NADH + H+ (R01163, EC 1.1.1.23). Catalysed by histidinol dehydrogenase: hisD.

Lysine biosynthesis, succinyl-DAP pathway, aspartate => lysine (module M00016, complete in this genome)
(1) L-Aspartate <=> 4-Phospho-L-aspartate. ATP + L-Aspartate <=> ADP + 4-Phospho-L-aspartate (R00480, EC 2.7.2.4). Catalysed by aspartate kinase: DS739_05875.
(2) 4-Phospho-L-aspartate <=> L-Aspartate 4-semialdehyde. L-Aspartate 4-semialdehyde + Orthophosphate + NADP+ <=> 4-Phospho-L-aspartate + NADPH + H+ (R02291, EC 1.2.1.11). Catalysed by aspartate-semialdehyde dehydrogenase: DS739_00225.
(3) L-Aspartate 4-semialdehyde <=> (2S,4S)-4-Hydroxy-2,3,4,5-tetrahydrodipicolinate. L-Aspartate 4-semialdehyde + Pyruvate <=> (2S,4S)-4-Hydroxy-2,3,4,5-tetrahydrodipicolinate + H2O (R10147, EC 4.3.3.7). Catalysed by 4-hydroxy-tetrahydrodipicolinate synthase: DS739_06165.
(4) (2S,4S)-4-Hydroxy-2,3,4,5-tetrahydrodipicolinate <=> 2,3,4,5-Tetrahydrodipicolinate. 2,3,4,5-Tetrahydrodipicolinate + NAD+ + H2O <=> (2S,4S)-4-Hydroxy-2,3,4,5-tetrahydrodipicolinate + NADH + H+ (R04198, EC 1.17.1.8). Catalysed by 4-hydroxy-tetrahydrodipicolinate reductase: DS739_01555. Alternatively: 2,3,4,5-Tetrahydrodipicolinate + NADP+ + H2O <=> (2S,4S)-4-Hydroxy-2,3,4,5-tetrahydrodipicolinate + NADPH + H+ (R04199, EC 1.17.1.8). Catalysed by 4-hydroxy-tetrahydrodipicolinate reductase: DS739_01555.
(5) 2,3,4,5-Tetrahydrodipicolinate <=> N-Succinyl-2-L-amino-6-oxoheptanedioate. Succinyl-CoA + 2,3,4,5-Tetrahydrodipicolinate + H2O <=> CoA + N-Succinyl-2-L-amino-6-oxoheptanedioate (R04365, EC 2.3.1.117). Catalysed by 2,3,4,5-tetrahydropyridine-2,6-dicarboxylate N-succinyltransferase: dapD (DS739_03560).
(6) N-Succinyl-2-L-amino-6-oxoheptanedioate <=> N-Succinyl-LL-2,6-diaminoheptanedioate. N-Succinyl-LL-2,6-diaminoheptanedioate + 2-Oxoglutarate <=> N-Succinyl-2-L-amino-6-oxoheptanedioate + L-Glutamate (R04475, EC 2.6.1.17). Catalysed by acetylornithine/N-succinyldiaminopimelate aminotransferase: DS739_03855; N-succinyldiaminopimelate aminotransferase: DS739_03120.
(7) N-Succinyl-LL-2,6-diaminoheptanedioate <=> LL-2,6-Diaminoheptanedioate. N-Succinyl-LL-2,6-diaminoheptanedioate + H2O <=> Succinate + LL-2,6-Diaminoheptanedioate (R02734, EC 3.5.1.18). Catalysed by succinyl-diaminopimelate desuccinylase: DS739_03565.
(8) LL-2,6-Diaminoheptanedioate <=> meso-2,6-Diaminoheptanedioate (R02735, EC 5.1.1.7). Catalysed by diaminopimelate epimerase: DS739_12000.
(9) meso-2,6-Diaminoheptanedioate <=> L-Lysine. meso-2,6-Diaminoheptanedioate <=> L-Lysine + CO2 (R00451, EC 4.1.1.20). Catalysed by diaminopimelate decarboxylase: lysA (DS739_04555).

Cobalamin biosynthesis, cobyrinate a,c-diamide => cobalamin (module M00122, complete in this genome)
(1) Cob(II)yrinate a,c diamide <=> Adenosyl cobyrinate a,c diamide. 2 ATP + 2 Cob(II)yrinate a,c diamide + [Reduced NADPH---hemoprotein reductase] <=> 2 Triphosphate + 2 Adenosyl cobyrinate a,c diamide + [Oxidized NADPH---hemoprotein reductase] (R12184, EC 2.5.1.17). Catalysed by cob(I)alamin adenosyltransferase: DS739_03775; cob(I)alamin adenosyltransferase: cobO (DS739_11035).
(2) Adenosyl cobyrinate a,c diamide <=> Adenosyl cobyrinate hexaamide. Adenosyl cobyrinate a,c diamide + 4 L-Glutamine + 4 ATP + 4 H2O <=> Adenosyl cobyrinate hexaamide + 4 L-Glutamate + 4 Orthophosphate + 4 ADP (R05225, EC 6.3.5.10). Catalysed by adenosylcobyric acid synthase: DS739_11030.
(3) Adenosyl cobyrinate hexaamide <=> Adenosyl cobinamide. ATP + Adenosyl cobyrinate hexaamide + (R)-1-Aminopropan-2-ol <=> ADP + Orthophosphate + Adenosyl cobinamide (R07302, EC 6.3.1.10). Catalysed by cobalamin biosynthesis protein CobC: DS739_11015; adenosylcobinamide-phosphate synthase: cobD (DS739_11020).
(4) Adenosyl cobinamide <=> Adenosyl cobinamide phosphate. Adenosyl cobinamide + ATP <=> Adenosyl cobinamide phosphate + ADP (R05221, EC 2.7.1.156). Catalysed by adenosylcobinamide kinase / adenosylcobinamide-phosphate guanylyltransferase: DS739_11000. Alternatively: Adenosyl cobinamide + GTP <=> Adenosyl cobinamide phosphate + GDP (R06558, EC 2.7.1.156). Catalysed by adenosylcobinamide kinase / adenosylcobinamide-phosphate guanylyltransferase: DS739_11000.
  Alternative to steps 3-4: Adenosyl cobyrinate hexaamide <=> Adenosyl cobinamide phosphate. Adenosyl cobyrinate hexaamide + D-1-Aminopropan-2-ol O-phosphate + ATP <=> Adenosyl cobinamide phosphate + ADP + Orthophosphate (R06529, EC 6.3.1.10). Catalysed by cobalamin biosynthesis protein CobC: DS739_11015; adenosylcobinamide-phosphate synthase: cobD.
(5) Adenosyl cobinamide phosphate <=> Adenosine-GDP-cobinamide. Adenosyl cobinamide phosphate + GTP <=> Adenosine-GDP-cobinamide + Diphosphate (R05222, EC 2.7.7.62). Catalysed by adenosylcobinamide kinase / adenosylcobinamide-phosphate guanylyltransferase: DS739_11000.
(6) New starting compound: Dimethylbenzimidazole <=> N1-(5-Phospho-alpha-D-ribosyl)-5,6-dimethylbenzimidazole. Nicotinate D-ribonucleotide + Dimethylbenzimidazole <=> Nicotinate + N1-(5-Phospho-alpha-D-ribosyl)-5,6-dimethylbenzimidazole + H+ (R04148, EC 2.4.2.21). Catalysed by nicotinate-nucleotide--dimethylbenzimidazole phosphoribosyltransferase: cobT (DS739_11005).
(7) N1-(5-Phospho-alpha-D-ribosyl)-5,6-dimethylbenzimidazole <=> alpha-Ribazole. N1-(5-Phospho-alpha-D-ribosyl)-5,6-dimethylbenzimidazole + H2O <=> alpha-Ribazole + Orthophosphate (R04594, EC 3.1.3.73). Catalysed by alpha-ribazole phosphatase: DS739_11040, DS739_12555.
(8) Adenosine-GDP-cobinamide + alpha-Ribazole <=> Cobamide coenzyme. Cobamide coenzyme + GMP <=> Adenosine-GDP-cobinamide + alpha-Ribazole (R05223, EC 2.7.8.26). Catalysed by adenosylcobinamide-GDP ribazoletransferase: cobS (DS739_11010).

Pimeloyl-ACP biosynthesis, BioC-BioH pathway, malonyl-ACP => pimeloyl-ACP (module M00572, complete in this genome)
(1) Malonyl-[acyl-carrier protein] <=> Malonyl-[acp] methyl ester. S-Adenosyl-L-methionine + Malonyl-[acyl-carrier protein] <=> S-Adenosyl-L-homocysteine + Malonyl-[acp] methyl ester (R09543, EC 2.1.1.197). Catalysed by malonyl-CoA O-methyltransferase: bioD (DS739_05705).
(2) Malonyl-[acp] methyl ester <=> 3-Ketoglutaryl-[acp] methyl ester. Malonyl-[acp] methyl ester + Malonyl-[acyl-carrier protein] <=> 3-Ketoglutaryl-[acp] methyl ester + CO2 + Acyl-carrier protein (R10115, EC 2.3.1.179). Catalysed by 3-oxoacyl-[acyl-carrier-protein] synthase II: DS739_01830, fabF.
(3) 3-Ketoglutaryl-[acp] methyl ester <=> 3-Hydroxyglutaryl-[acp] methyl ester. 3-Ketoglutaryl-[acp] methyl ester + NADPH + H+ <=> 3-Hydroxyglutaryl-[acp] methyl ester + NADP+ (R10116, EC 1.1.1.100). Catalysed by 3-oxoacyl-[acyl-carrier protein] reductase: DS739_01745, fabG.
(4) 3-Hydroxyglutaryl-[acp] methyl ester <=> Enoylglutaryl-[acp] methyl ester. 3-Hydroxyglutaryl-[acp] methyl ester <=> Enoylglutaryl-[acp] methyl ester + H2O (R10117, EC 4.2.1.59). Catalysed by 3-hydroxyacyl-[acyl-carrier-protein] dehydratase: fabZ.
